One subsystem of Generic genome-scale metabolic model of Homo sapiens (QuantitativeBiology/ai-hackathon-humangem), a genome-scale metabolic model of Homo sapiens: 53 reactions and 30 genes.

1. C-3 Sterol Keto Reductase (Zymosterol), EC 1.1.1.270
   H+ + NADPH + 5alpha-cholesta-8,24-dien-3-one → NADP+ + zymosterol  (endoplasmic reticulum)
   Genes: HSD17B7
   Evidence: PMID 12829805

2. 3-Beta-Hydroxysteroid-Delta (8), Delta (7)-Isomerase, EC 5.3.3.5
   zymosterol → 5alpha-cholesta-7,24-dien-3beta-ol  (endoplasmic reticulum)
   Genes: EBP
   Evidence: PMID 10391219

3. Lathosterol Oxidase, EC 1.14.19.20
   5alpha-cholesta-7,24-dien-3beta-ol + H+ + NADPH + O2 → 7-dehydrodesmosterol + 2 H2O + NADP+  (endoplasmic reticulum)
   Genes: SC5D
   Evidence: PMID 10344195

4. 7-Dehydrocholesterol Reductase, EC 1.3.1.21
   7-dehydrodesmosterol + H+ + NADPH → desmosterol + NADP+  (endoplasmic reticulum)
   Genes: DHCR7
   Evidence: PMID 9465114

5. 24-Dehydrocholesterol Reductase [Precursor], EC 2.3.1.42
   desmosterol + FADH2 → cholesterol + FAD  (endoplasmic reticulum)
   Genes: DHCR24
   Evidence: PMID 17984220, 19520779, 19520780

6. Desmosterol Reductase, EC 1.3.1.72
   desmosterol + H+ + NADPH → cholesterol + NADP+  (endoplasmic reticulum)
   Genes: DHCR24
   Evidence: PMID 17015489, 18216769, 6833883, 11229876

7. Lanosterol D24-Reductase, EC 1.3.1.72
   lathosterol + NADP+ ⇌ 5alpha-cholesta-7,24-dien-3beta-ol + H+ + NADPH  (endoplasmic reticulum)
   Genes: DHCR24
   Evidence: PMID 7946524

8. Delta24-Sterol Reductase, EC 1.3.1.72
   H+ + NADPH + zymosterol ⇌ cholestenol + NADP+  (endoplasmic reticulum)
   Genes: DHCR24
   Evidence: PMID 12162789, 9291139, 9638657

9. 5Alpha-Cholest-7-En-3Beta-Ol Delta7-Delta8-Isomerase, EC 5.3.3.5
   lathosterol ⇌ cholestenol  (endoplasmic reticulum)
   Genes: EBP
   Evidence: PMID 10391219, 12133002, 4475632, 5810070

10. 3-hydroxy-3-methylglutaryl-CoA synthase (acetoacetyl-CoA), EC 2.3.3.10
   acetoacetyl-CoA + acetyl-CoA + H2O → CoA + H+ + HMG-CoA  (cytosol)
   Genes: HMGCS1
   Evidence: PMID 7913309, 11087424, 11108725, 1358203, 7893153

11. hydroxymethylglutaryl-CoA reductase (Ir), EC 1.1.1.88
   2 H+ + HMG-CoA + 2 NADPH → (R)-mevalonate + CoA + 2 NADP+  (endoplasmic reticulum)
   Genes: HMGCR
   Evidence: PMID 2991281

12. hydroxymethylglutaryl-CoA lyase, EC 4.1.3.4
   HMG-CoA → acetoacetate + acetyl-CoA  (peroxisome)
   Genes: HMGCL
   Evidence: PMID 11111079

13. acetyl-CoA:acetyl-CoA C-acetyltransferase, EC 2.3.1.9
   acetoacetyl-CoA + CoA ⇌ 2 acetyl-CoA  (peroxisome)
   Genes: ACAT2
   Evidence: PMID 10064897, 10806397, 1121274, 11330060, 15733928, 1679347, 16927236, 17236799, 1735445, 1979337, 3194209, 6131897, 6378901, 7911016, 8241273

14. ATP:(R)-5-diphosphomevalonate carboxy-lyase (adding ATP, EC 4.1.1.33
   (R)-5-diphosphomevalonate + ATP → ADP + CO2 + isopentenyl-pPP + Pi  (cytosol)
   Genes: MVD
   Evidence: PMID 8626466, 11108725, 12121718, 12520181, 12736493, 12913254, 14972328, 15467276, 17180682, 8626466, 9375384

15. Dimethylallyl-diphosphate:isopentenyl-diphosphate dimethylallyltranstransferase, EC 2.5.1.1, 2.5.1.10, 2.5.1.29
   dimethylallyl-PP + isopentenyl-pPP → geranyl-PP + PPi  (cytosol)
   Genes: GGPS1 or FDPS
   Evidence: PMID 10026212, 9741684, 16684881, 11108725, 12121718, 17180682, 7295734, 8119922, 8188698

16. Geranyl-diphosphate:isopentenyl-diphosphate geranyltrans-transferase, EC 2.5.1.1, 2.5.1.10, 2.5.1.29
   geranyl-PP + isopentenyl-pPP → farnesyl-PP + PPi  (cytosol)
   Genes: GGPS1 or FDPS
   Evidence: PMID 10026212, 9741684, 16684881, 11108725, 12121718, 17180682, 7295734, 8119922, 8188698

17. Farnesyltranstransferase, EC 2.5.1.29
   farnesyl-PP + isopentenyl-pPP → PPi + 2-Trans,6-Trans,10-Trans-Geranylgeranyl Diphosphate  (cytosol)
   Genes: GGPS1
   Evidence: PMID 17477828, 17477829

18. Cytochrome P450 Lanosterol 14-Alpha-Demethylase (NADP), EC 1.14.14.1
   2 H+ + lanosterol + 3 NADPH + 3 O2 → 4,4-dimethyl-5alpha-cholesta-8,14,24-trien-3beta-ol + formate + 4 H2O + 3 NADP+  (cytosol)
   Genes: CYP4F8
   Evidence: PMID 10405341

19. Lathosterol Oxidase, EC 1.14.19.20
   H+ + lathosterol + NADPH + O2 → 2 H2O + NADP+ + provitamin D3  (endoplasmic reticulum)
   Genes: SC5D or CYP7A1
   Evidence: PMID 10344195

20. 7-Dehydrocholesterol Reductase, EC 1.3.1.21
   H+ + NADPH + provitamin D3 → cholesterol + NADP+  (endoplasmic reticulum)
   Genes: DHCR7
   Evidence: PMID 15670717

21. cytochrome P450 (provitamin D3), EC 1.14.15.15
   H+ + NADH + O2 + provitamin D3 → 27alpha-hydroxy-7-dehydrocholesterol + H2O + NAD+  (cytosol)
   Genes: CYP27A1
   Evidence: PMID 11254748, 12581873

22. 24-dehydrocholesterol reductase (zymosterol), EC 1.3.1.72
   H+ + NADPH + zymosterol → cholestenol + NADP+  (cytosol)
   Genes: DHCR24
   Evidence: PMID 12162789, 9291139, 9638657

23. (S)-3-hydroxy-3-methylglutaryl-CoA acetoacetate-lyase (acetyl-CoA-forming), EC 4.1.3.4
   HMG-CoA → acetoacetate + acetyl-CoA  (mitochondria)
   Genes: HMGCL or HMGCLL1
   Evidence: PMID 8440722, 164460, 8440722

24. Acetoacetate:CoA ligase (AMP-forming), EC 6.2.1.16
   acetoacetate + ATP + CoA → acetoacetyl-CoA + AMP + PPi  (mitochondria)
   Genes: AACS
   Evidence: PMID 4073493

25. Squalene Synthase, EC 2.5.1.21
   2 farnesyl-PP + H+ + NADPH → NADP+ + 2 PPi + squalene  (endoplasmic reticulum)
   Genes: FDFT1
   Evidence: PMID 1318747

26. Squalene Epoxidase, Endoplasmic Reticular (NADP), EC 1.14.14.17
   H+ + NADPH + O2 + squalene → H2O + NADP+ + squalene 2,3-oxide  (endoplasmic reticulum)
   Genes: SQLE
   Evidence: PMID 1964954

27. Lanosterol Synthase, EC 5.4.99.7
   squalene 2,3-oxide → lanosterol  (endoplasmic reticulum)
   Genes: LSS
   Evidence: PMID 17925399, 17925400, 18830876, 18830877

28. Lanosterol, NADPH:Oxygen Oxidoreductase (14-Methyl Cleaving), EC 1.14.14.154
   2 H+ + lanosterol + 3 NADPH + 3 O2 → 4,4-dimethyl-5alpha-cholesta-8,14,24-trien-3beta-ol + formate + 4 H2O + 3 NADP+  (endoplasmic reticulum)
   Genes: CYP51A1
   Evidence: PMID 11969204, 7946524

29. C-14 Sterol Reductase, EC 1.3.1.70
   4,4-dimethyl-5alpha-cholesta-8,14,24-trien-3beta-ol + H+ + NADPH → 14-demethyllanosterol + NADP+  (endoplasmic reticulum)
   Genes: TM7SF2
   Evidence: PMID 11969204, 16784888, 7946524

30. C-4 Sterol Methyl Oxidase (4, 4-Dimethylzymosterol), EC 1.14.18.9
   14-demethyllanosterol + 3 H+ + 3 NADPH + 3 O2 → 4alpha-carboxy-4beta-methyl-5alpha-cholesta-8,24-dien-3beta-ol + 4 H2O + 3 NADP+  (endoplasmic reticulum)
   Genes: MSMO1

31. C-3 Sterol Dehydrogenase (4-Methylzymosterol), EC 1.1.1.170
   4alpha-carboxy-4beta-methyl-5alpha-cholesta-8,24-dien-3beta-ol + NADP+ → 3-keto-4-methylzymosterol + CO2 + H+ + NADPH  (endoplasmic reticulum)
   Genes: NSDHL
   Evidence: PMID 10710235, 14506130

32. Hydroxysteroid (17-Beta) Dehydrogenase 7, EC 1.1.1.270
   3-keto-4-methylzymosterol + H+ + NADPH ⇌ 4alpha-methylzymosterol + NADP+  (endoplasmic reticulum)
   Genes: HSD17B7
   Evidence: PMID 10544267, 12732193, 12829805

33. C-3 Sterol Dehydrogenase (4-Methylzymosterol), EC 1.1.1.170
   4alpha-carboxy-4beta-methyl-5alpha-cholesta-8,24-dien-3beta-ol + NAD+ → 3-keto-4-methylzymosterol + CO2 + H+ + NADH  (endoplasmic reticulum)
   Genes: NSDHL
   Evidence: PMID 12829805

34. Farnesyl-Diphosphate:Farnesyl-Diphosphate Farnesyltransferase, EC 2.5.1.21
   2 farnesyl-PP → PPi + presqualene-PP  (endoplasmic reticulum)
   Genes: FDFT1
   Evidence: PMID 11108725, 1527001, 17180682, 7864626, 8509416

35. Presqualene Diphosphate:Farnesyl-Diphosphate Farnesyltransferase, EC 2.5.1.21
   H+ + NADPH + presqualene-PP → NADP+ + PPi + squalene  (endoplasmic reticulum)
   Genes: FDFT1
   Evidence: PMID 10449533, 1527001, 7864626, 8509416

36. 7-Dehydrocholesterol Reductase, EC 1.3.1.21
   7-dehydrodesmosterol + H+ + NADPH ⇌ desmosterol + NADP+  (nucleus)
   Genes: DHCR7
   Evidence: PMID 11111101

37. 3-hydroxyacyl-CoA dehydrogenase (desmosterol), EC 1.1.1.35
   desmosterol + H+ + NADPH ⇌ cholesterol + NADP+  (nucleus)
   Evidence: PMID 11111101

38. Delta14-Sterol Reductase, EC 1.3.1.70
   H+ + NADPH + 4,4-dimethyl-5alpha-cholesta-8,14-dien-3beta-ol ⇌ 4,4-dimethyl-5alpha-cholesta-8-en-3-beta-ol + NADP+  (endoplasmic reticulum)
   Genes: TM7SF2
   Evidence: PMID 11111101

39. 24,25-dihydrolanosterol to 4,4-Dimethylcholesta-8(9),14-Dien-3Beta-Ol conversion
   3 24,25-dihydrolanosterol + CO2 ⇌ 2 H2O + 3 4,4-dimethyl-5alpha-cholesta-8,14-dien-3beta-ol + 4 One Carbon Unit  (cytosol)
   Evidence: PMID 11111101

40. lanosterol to 4,4-dimethyl-5alpha-cholesta-8,14,24-trien-3beta-ol conversion
   CO2 + 3 lanosterol → 3 4,4-dimethyl-5alpha-cholesta-8,14,24-trien-3beta-ol + 2 H2O + 4 One Carbon Unit  (cytosol)
   Evidence: PMID 11111101

41. (R)-Mevalonate:NADP+ oxidoreductase (CoA acylating), EC 1.1.1.34
   2 H+ + HMG-CoA + 2 NADPH → (R)-mevalonate + CoA + 2 NADP+  (peroxisome)
   Genes: HMGCR
   Evidence: PMID 10698924, 11108725, 12454262, 3745272, 3883347

42. Mevalonate Kinase (ATP), EC 2.7.1.36
   (R)-mevalonate + ATP → (R)-5-phosphomevalonate + ADP + H+  (peroxisome)
   Genes: MVK
   Evidence: PMID 11111079

43. Phosphomevalonate Kinase, EC 2.7.4.2
   (R)-5-phosphomevalonate + ATP → (R)-5-diphosphomevalonate + ADP  (peroxisome)
   Genes: PMVK
   Evidence: PMID 11111079

44. Diphosphomevalonate Decarboxylase, EC 4.1.1.33
   (R)-5-diphosphomevalonate + ATP → ADP + CO2 + isopentenyl-pPP + Pi  (peroxisome)
   Genes: MVD
   Evidence: PMID 8188698

45. Dimethylallyltranstransferase, EC 2.5.1.1
   dimethylallyl-PP + isopentenyl-pPP → geranyl-PP + PPi  (peroxisome)
   Genes: FDPS
   Evidence: PMID 8188698

46. Geranyltranstransferase, EC 2.5.1.10
   geranyl-PP + isopentenyl-pPP → farnesyl-PP + PPi  (peroxisome)
   Genes: FDPS
   Evidence: PMID 8188698

47. Isopentenyl-Diphosphate D-Isomerase, EC 5.3.3.2
   isopentenyl-pPP ⇌ dimethylallyl-PP  (peroxisome)
   Genes: IDI1 or IDI2
   Evidence: PMID 11111079

48. sterol esterase, EC 3.1.1.13
   H2O + 1-Gamma-Linolenoyl-Cholesterol, Cholesterol-Ester (18:3, Delta 6, 9, 12) → cholesterol + gamma-linolenate + H+  (lysosome)
   Genes: LIPA or CEL
   Evidence: PMID 377822

49. Hydrolysis of 1-Linoleoyl-Cholesterol, Cholesterol-Ester (18:2, Delta 9, 12), EC 3.1.1.13
   H2O + 1-Linoleoyl-Cholesterol, Cholesterol-Ester (18:2, Delta 9, 12) → cholesterol + H+ + linoleate  (lysosome)
   Genes: LIPA or CEL
   Evidence: PMID 377822

50. Hydrolysis of 1-Vaccenoyl-Cholesterol, Cholesterol-Ester (18:1, Delta 11), EC 3.1.1.13
   H2O + 1-Vaccenoyl-Cholesterol, Cholesterol-Ester (18:1, Delta 11) → cholesterol + cis-vaccenic acid + H+  (lysosome)
   Genes: LIPA or CEL
   Evidence: PMID 377822

51. sterol esterase (Cholesteryl Arachidonate), EC 3.1.1.13
   H2O + Cholesteryl Arachidonate, Cholesterol-Ester (20:4, Delta 5,8,11,14) → arachidonate + cholesterol + H+  (lysosome)
   Genes: LIPA or CEL
   Evidence: PMID 377822

52. sterol esterase, EC 3.1.1.13
   H2O + Cholesteryl Docosahexanoate, Cholesterol-Ester (22:6, Delta 4,7,10,13,16,19) → cholesterol + DHA + H+  (lysosome)
   Genes: LIPA or CEL
   Evidence: PMID 377822

53. mevalonate lactonisation
   (R)-mevalonate + H+ ⇌ H2O + Mevalonate-Lactone  (cytosol)
   Evidence: PMID 11522061

Genes: TM7SF2, NSDHL, HSD17B7, MSMO1, DHCR24, DHCR7, FDPS, MVD, EBP, HMGCS1, HMGCR, HMGCL, GGPS1, IDI1, IDI2, CYP4F8, LSS, SC5D, CYP7A1, MVK, CYP27A1, AACS, HMGCLL1, PMVK, SQLE, FDFT1, CYP51A1, ACAT2, LIPA, CEL

Subsystem: Cholesterol metabolism